Benzoate degradation in uncultured Eubacterium sp.
Subsystem of 165185.0 (lanl/friendlyNets), a genome-scale metabolic model of uncultured Eubacterium sp.. It holds 3 reactions and 7 genes.
The model file names no subsystems; reactions are grouped by the subsystem or pathway that their identifiers have in BiGG, VMH, KEGG or MetaCyc, so a group may be only a fragment of its pathway.

1. (S)-3-Hydroxybutanoyl-CoA:NADP+ oxidoreductase, EC 1.1.1.157
   NADP + (S)-3-Hydroxybutyryl-CoA <-> NADPH + Acetoacetyl-CoA + H+  (cytosol)
   Genes: SCJ49139.1 or SCJ96334.1 or SCJ70348.1 or SCJ98788.1

2. Succinyl-CoA:3-oxoadipate CoA-transferase, EC 2.8.3.6
   Succinyl-CoA + 3-Oxoadipate + 5 H+ <-> 3-Oxoadipyl-CoA + Succinate  (cytosol)
   Genes: SCJ92758.1

3. 4-Carboxymuconolactone carboxy-lyase, EC 4.1.1.44
   4-Carboxymuconolactone + H+ -> 3-oxoadipate-enol-lactone + CO2  (cytosol)
   Genes: SCJ90955.1 or SCJ90968.1

Genes: SCJ49139.1, SCJ96334.1, SCJ70348.1, SCJ98788.1, SCJ92758.1, SCJ90955.1, SCJ90968.1